L-serine degradation in Serinicoccus marinus
Subsystem of Serinicoccus-marinus (paromita98/RECONSTRUCTION-OF-GENOME-SCALE-METABOLIC-MODEL), a genome-scale metabolic model of Serinicoccus marinus. It holds 3 reactions.

reaction | equation | compartment | EC | gene rule | PMID
L-serine ammonia-lyase | L-Serine => Pyruvate + NH3 | cytosol | 4.3.1.19, 4.2.1.16 | - | -
L-Serine hydro-lyase (deaminating) | L-Serine <=> H2O + Dehydroalanine | cytosol | 4.3.1.17, 4.2.1.13 | - | -
2-Aminoacrylate aminohydrolase | H2O + Dehydroalanine => Pyruvate + NH3 | cytosol | 4.3.1.17, 4.2.1.13 | - | -